One subsystem of Gut microbiome atlas model msp_0196, a genome-scale metabolic model of Alistipes shahii (metagenomic species pangenome msp_0196): 11 reactions.
The model file names no subsystems; reactions are grouped by the subsystem or pathway that their identifiers have in BiGG, VMH, KEGG or MetaCyc, so a group may be only a fragment of its pathway.

1. ATP:D-ribose 5-phosphotransferase, EC 2.7.1.15
   ATP + D-Ribose => ADP + ribose-5-phosphate  (cytosol)

2. ATP:D-ribose-5-phosphate pyrophosphotransferase, EC 2.7.6.1
   ATP + ribose-5-phosphate => AMP + PRPP  (cytosol)

3. D-Ribose-5-phosphate ketol-isomerase, EC 5.3.1.6
   ribose-5-phosphate <=> D-Ribulose5-phosphate  (cytosol)

4. D-Ribulose-5-phosphate 3-epimerase, EC 5.1.3.1
   D-Ribulose5-phosphate <=> D-Xylulose5-phosphate  (cytosol)

5. D-Ribose 1,5-phosphomutase, EC 5.4.2.2, 5.4.2.7
   Ribose 1-phosphate <=> ribose-5-phosphate  (cytosol)

6. 2-Deoxy-D-ribose-5-phosphate acetaldehyde-lyase, EC 4.1.2.4
   deoxyribose-5-phosphate <=> Acetaldehyde + Glyceraldehyde3-phosphate  (cytosol)

7. Sedoheptulose-7-phosphate:D-glyceraldehyde-3-phosphate, EC 2.2.1.1
   Glyceraldehyde3-phosphate + Sedoheptulose7-phosphate => ribose-5-phosphate + D-Xylulose5-phosphate  (cytosol)

8. 2-dehydro-3-deoxy-D-gluconate-6-phosphate, EC 4.1.2.14
   2-Keto-3-deoxy-6-phosphogluconate <=> Pyruvate + Glyceraldehyde3-phosphate  (cytosol)

9. ATP:2-dehydro-3-deoxy-D-gluconate 6-phosphotransferase, EC 2.7.1.45
   ATP + 2-keto-3-deoxygluconate => ADP + 2-Keto-3-deoxy-6-phosphogluconate  (cytosol)

10. Deoxyribokinase, EC 2.7.1.15
   ADP + deoxyribose-5-phosphate <=> ATP + Thyminose  (cytosol)

11. D-glucose:ubiquinone oxidoreductase, EC 1.1.5.2
   D-Glucose + Q => Gluconolactone + QH2  (cytosol)

Subsystem: Pentose phosphate pathway